Gut microbiome atlas model msp_1009: Tryptophan metabolism
Organism: Senegalimassilia anaerobia (metagenomic species pangenome msp_1009)
4 reactions.
The model file names no subsystems; reactions are grouped by the subsystem or pathway that their identifiers have in BiGG, VMH, KEGG or MetaCyc, so a group may be only a fragment of its pathway.

1. L-Tryptophan:oxygen 2-oxidoreductase(decarboxylating), EC 1.13.12.3
   O2 + L-Tryptophan → H2O + CO2 + Indole-3-acetamide  (cytosol)

2. Indole-3-acetamide amidohydrolase, EC 3.5.1.4
   H2O + Indole-3-acetamide → NH3 + Indoleacetate  (cytosol)

3. Indole-3-acetaldehyde:NAD+ oxidoreductase, EC 1.2.1.3
   H2O + NAD + Indoleacetaldehyde → NADH + 2 H+ + Indoleacetate  (cytosol)

4. 5-Hydroxyindoleacetaldehyde:NAD+ oxidoreductase, EC 1.2.1.3
   H2O + NAD + 5-Hydroxyindoleacetaldehyde → NADH + 2 H+ + 5-Hydroxyindoleacetate  (cytosol)